Pathway: Carbon fixation pathways in prokaryotes - Bdellovibrio bacteriovorus HD100
KEGG pathway bba00720
Organism: Bdellovibrio bacteriovorus HD100 (Prokaryotes > Bacteria > Bdellovibrionota > Bdellovibrio)
Projected from a reference pathway through KEGG orthologs, so not all of it need apply to this organism.
Class: Metabolism > Energy metabolism

## Reductive citrate cycle (Arnon-Buchanan cycle) (module M00173, partly present)
1) Acetyl-CoA => Pyruvate. Reaction R01196 or R10866. No gene is listed for this step.
2) Pyruvate => Phosphoenolpyruvate. ATP + Pyruvate + Orthophosphate <=> AMP + Phosphoenolpyruvate + Diphosphate (R00206, EC 2.7.9.1). Catalysed by pyruvate, orthophosphate dikinase: ppdK (Bd1150).
3) Phosphoenolpyruvate => Oxaloacetate. Orthophosphate + Oxaloacetate <=> H2O + Phosphoenolpyruvate + CO2 (R00345, EC 4.1.1.31). Catalysed by phosphoenolpyruvate carboxylase: ppc (Bd0608).
4) Oxaloacetate => (S)-Malate. (S)-Malate + NAD+ <=> Oxaloacetate + NADH + H+ (R00342, EC 1.1.1.37). Catalysed by malate dehydrogenase: mdh (Bd0928).
5) (S)-Malate <=> Fumarate. (S)-Malate <=> Fumarate + H2O (R01082, EC 4.2.1.2). Catalysed by fumarate hydratase, class I: fumB (Bd2151); fumarate hydratase, class II: Bd1318.
6) Fumarate <=> Succinate. Quinone + Succinate <=> Hydroquinone + Fumarate (R02164, EC 1.3.5.1). Catalysed by succinate dehydrogenase flavoprotein subunit: sdhA (Bd0025); succinate dehydrogenase iron-sulfur subunit: sdhB (Bd0026); succinate dehydrogenase cytochrome b subunit: sdhC (Bd0024).
7) Succinate => Succinyl-CoA. ATP + Succinate + CoA <=> ADP + Orthophosphate + Succinyl-CoA (R00405, EC 6.2.1.5). Catalysed by succinyl-CoA synthetase alpha subunit: sucD (Bd3811); succinyl-CoA synthetase beta subunit: sucC (Bd3810).
8) Succinyl-CoA => 2-Oxoglutarate. Reaction R01197. No gene is listed for this step.
9) 2-Oxoglutarate => Isocitrate. Isocitrate + NADP+ <=> 2-Oxoglutarate + CO2 + NADPH + H+ (R00267, EC 1.1.1.42). Catalysed by isocitrate dehydrogenase: icdA (Bd3723).
10) Isocitrate => cis-Aconitate. Isocitrate <=> cis-Aconitate + H2O (R01900, EC 4.2.1.3). Catalysed by aconitate hydratase: acnA (Bd3178), leuC (Bd2784).
11) cis-Aconitate => Citrate. Citrate <=> cis-Aconitate + H2O (R01325, EC 4.2.1.3). Catalysed by aconitate hydratase: acnA, leuC.
12) Citrate => (3S)-Citryl-CoA. Reaction R01322. No gene is listed for this step.
13) (3S)-Citryl-CoA => Oxaloacetate + Acetyl-CoA. Reaction R00354. No gene is listed for this step.

## Further reactions
  Acetyl-CoA => Malonyl-CoA. ATP + Acetyl-CoA + HCO3- <=> ADP + Orthophosphate + Malonyl-CoA (R00742, EC 6.4.1.2). Catalysed by acetyl-CoA carboxylase, biotin carboxylase subunit: Bd3861.
  Acetoacetyl-CoA => Acetyl-CoA. 2 Acetyl-CoA <=> CoA + Acetoacetyl-CoA (R00238, EC 2.3.1.9). Catalysed by acetyl-CoA C-acetyltransferase: Bd2070, Bd2095.
  10-Formyltetrahydrofolate => 5,10-Methenyltetrahydrofolate. 5,10-Methenyltetrahydrofolate + H2O <=> 10-Formyltetrahydrofolate + H+ (R01655, EC 3.5.4.9). Catalysed by methylenetetrahydrofolate dehydrogenase (NADP+) / methenyltetrahydrofolate cyclohydrolase: folD (Bd3295).
  5,10-Methenyltetrahydrofolate => 5,10-Methylenetetrahydrofolate. 5,10-Methylenetetrahydrofolate + NADP+ <=> 5,10-Methenyltetrahydrofolate + NADPH (R01220, EC 1.5.1.5). Catalysed by methylenetetrahydrofolate dehydrogenase (NADP+) / methenyltetrahydrofolate cyclohydrolase: folD.
  Acetate => Acetyl-CoA. ATP + Acetate + CoA <=> AMP + Diphosphate + Acetyl-CoA (R00235, EC 6.2.1.1). Catalysed by acetyl-CoA synthetase: Bd0504, acs (Bd1306).
